Butanoate metabolism in Bradyrhizobium sp. (strain ORS278)
Subsystem of Path2Models BMID000000141007, a genome-scale metabolic model of Bradyrhizobium sp. (strain ORS278). It holds 27 reactions and 78 genes.
The model assigns no subsystems; reactions are grouped by the KEGG pathway of their KEGG reaction, so a group may be only a fragment of its pathway. Arrows are two-way because the pipeline did not curate directions.

1. Butanoyl-CoA:oxygen 2-oxidoreductase, EC 1.3.3.6, 1.3.8.1, 1.3.8.7, 1.3.99.-, 1.3.99.2, 1.3.99.3
   H(+) + crotonoyl-CoA(4-) + FADH2 <=> H(+) + butanoyl-CoA + FAD  (intracellular)
   Genes: BRADO2179 or BRADO2575 or BRADO3035 or BRADO0653 or BRADO3126 or BRADO6881 or BRADO6906 or BRADO7111

2. Butanoyl-CoA:(acceptor) 2,3-oxidoreductase, EC 1.3.1.44, 1.3.8.1, 1.3.99.2
   H(+) + NADH(2-) + crotonoyl-CoA(4-) <=> butanoyl-CoA + NAD(+)  (intracellular)
   Genes: BRADO2179 or BRADO2575 or BRADO3035 or BRADO0653 or BRADO3126 or BRADO6881 or BRADO6906 or BRADO7111

3. butanoyl-CoA:phosphate butanoyltransferase, EC 2.3.1.19
   CoA + butanoyl phosphate(2-) <=> butanoyl-CoA + phosphate  (intracellular)
   Genes: BRADO6360

4. (S)-3-Hydroxybutanoyl-CoA:NAD+ oxidoreductase, EC 1.1.1.157, 1.1.1.211, 1.1.1.35
   H(+) + NADH(2-) + acetoacetyl-CoA(4-) <=> (S)-3-hydroxybutanoyl-CoA(4-) + NAD(+)  (intracellular)
   Genes: BRADO0981 or BRADO6723 or BRADO2315 or BRADO3444 or BRADO6490

5. (S)-3-Hydroxybutanoyl-CoA hydro-lyase, EC 4.2.1.-, 4.2.1.116, 4.2.1.17, 4.2.1.55
   H2O + crotonoyl-CoA(4-) <=> (S)-3-hydroxybutanoyl-CoA(4-)  (intracellular)
   Genes: BRADO2663 or BRADO3139 or BRADO6723

6. (S)-3-Hydroxybutanoyl-CoA 3-epimerase, EC 5.1.2.3
   (R)-3-hydroxybutanoyl-CoA(4-) <=> (S)-3-hydroxybutanoyl-CoA(4-)  (intracellular)
   Genes: BRADO6723

7. (S)-3-Hydroxybutanoyl-CoA:NADP+ oxidoreductase, EC 1.1.1.157, 1.1.1.35
   H(+) + acetoacetyl-CoA(4-) + NADPH <=> (S)-3-hydroxybutanoyl-CoA(4-) + NADP(+)  (intracellular)
   Genes: BRADO2315 or BRADO3444 or BRADO6490 or BRADO0981 or BRADO6723

8. Succinate-semialdehyde:NADP+ oxidoreductase, EC 1.2.1.16, 1.2.1.79
   2 H(+) + succinate(2-) + NADPH <=> 4-oxobutanoate + H2O + NADP(+)  (intracellular)
   Genes: BRADO0028

9. (R)-3-Hydroxybutanoyl-CoA:NADP+ oxidoreductase, EC 1.1.1.36
   H(+) + acetoacetyl-CoA(4-) + NADPH <=> (R)-3-hydroxybutanoyl-CoA(4-) + NADP(+)  (intracellular)
   Genes: BRADO0563

10. R04254, EC 2.3.1.-
   CoA + poly(3-hydroxybutyrate) <=> (R)-3-hydroxybutanoyl-CoA(4-)  (intracellular)
   Genes: BRADO3568 or BRADO5310

11. R03545, EC 1.1.1.-
   H(+) + butanal + NADPH <=> butan-1-ol + NADP(+)  (intracellular)
   Genes: BRADO0018 or BRADO0068 or BRADO0124 or BRADO0329 or BRADO0705 or BRADO0841 or BRADO0889 or BRADO2339 or BRADO2395 or BRADO2570 or BRADO2583 or BRADO3276 or BRADO3440 or BRADO4001 or BRADO4242 or BRADO5148 or BRADO5450 or BRADO6153 or BRADO6191 or BRADO6558 or BRADO6787 or BRADO7085

12. R03544, EC 1.1.1.-
   H(+) + NADH(2-) + butanal <=> butan-1-ol + NAD(+)  (intracellular)
   Genes: BRADO0018 or BRADO0068 or BRADO0124 or BRADO0329 or BRADO0705 or BRADO0841 or BRADO0889 or BRADO2339 or BRADO2395 or BRADO2570 or BRADO2583 or BRADO3276 or BRADO3440 or BRADO4001 or BRADO4242 or BRADO5148 or BRADO5450 or BRADO6153 or BRADO6191 or BRADO6558 or BRADO6787 or BRADO7085

13. (R)-3-Hydroxybutanoate:NAD+ oxidoreductase, EC 1.1.1.30
   (R)-3-hydroxybutanoate + NAD(+) <=> H(+) + NADH(2-) + acetoacetate  (intracellular)
   Genes: BRADO1076

14. (S)-3-hydroxy-3-methylglutaryl-CoA acetoacetate-lyase (acetyl-CoA-forming), EC 4.1.3.4
   acetoacetate + acetyl-CoA(4-) <=> (3S)-3-hydroxy-3-methylglutaryl-CoA(5-)  (intracellular)
   Genes: BRADO3681

15. succinyl-CoA:acetoacetate CoA-transferase, EC 2.8.3.5
   acetoacetate + succinyl-CoA(5-) <=> acetoacetyl-CoA(4-) + succinate(2-)  (intracellular)
   Genes: BRADO1223 or BRADO1224

16. Acetyl-CoA:acetyl-CoA C-acetyltransferase, EC 2.3.1.16, 2.3.1.9
   CoA + acetoacetyl-CoA(4-) <=> 2 acetyl-CoA(4-)  (intracellular)
   Genes: BRADO0562 or BRADO0929 or BRADO0983 or BRADO2393 or BRADO2565 or BRADO3110 or BRADO3134 or BRADO4314 or BRADO6724

17. Acetyl-CoA:formate C-acetyltransferase, EC 1.97.1.4, 2.3.1.54
   CoA + pyruvate <=> acetyl-CoA(4-) + formate  (intracellular)
   Genes: BRADO0409 or BRADO2485 or BRADO4083 or BRADO4084 or BRADO4086 or BRADO4087

18. pyruvate:ferredoxin 2-oxidoreductase (CoA-acetylating), EC 1.2.7.-, 1.2.7.1
   H(+) + CO(2) + reduced ferredoxin + acetyl-CoA(4-) <=> CoA + oxidized ferredoxin + pyruvate  (intracellular)
   Genes: BRADO0409 or BRADO2485 or BRADO4083 or BRADO4084 or BRADO4086 or BRADO4087

19. pyruvate:pyruvate acetaldehydetransferase (decarboxylating), EC 2.2.1.6, 4.1.3.18
   H(+) + 2 pyruvate <=> CO(2) + 2-acetyllactate  (intracellular)
   Genes: BRADO1452 or BRADO1717 or BRADO2591 or BRADO4456 or BRADO5562 or BRADO5564

20. (R)-Malate:NAD+ oxidoreductase (decarboxylating), EC 1.1.1.83
   (R)-malate(2-) + NAD(+) <=> NADH(2-) + CO(2) + pyruvate  (intracellular)
   Genes: BRADO2534 or BRADO5094

21. Succinate-semialdehyde:NAD+ oxidoreductase, EC 1.2.1.16, 1.2.1.24
   2 H(+) + NADH(2-) + succinate(2-) <=> 4-oxobutanoate + H2O + NAD(+)  (intracellular)
   Genes: BRADO0028

22. 4-aminobutanoate:2-oxoglutarate aminotransferase, EC 2.6.1.19
   4-oxobutanoate + L-glutamate <=> 4-aminobutanoate + 2-oxoglutarate  (intracellular)
   Genes: BRADO3420

23. 4-aminobutyrate transaminase (pyruvate dependent), EC 2.6.1.-, 2.6.1.96
   4-oxobutanoate + L-alanine zwitterion <=> 4-aminobutanoate + pyruvate  (intracellular)
   Genes: BRADO3420

24. Succinate:ubiquinone oxidoreductase, EC 1.3.5.1
   succinate(2-) + Ubiquinone <=> Ubiquinol + fumarate(2-)  (intracellular)
   Genes: BRADO0232 or BRADO0233 or BRADO0234 or BRADO0235 or BRADO5504

25. Maleate cis-trans-isomerase, EC 5.2.1.1
   fumarate(2-) <=> maleate(2-)  (intracellular)
   Genes: BRADO1491

26. R05118, EC 3.1.1.75
   (R)-3-[(R)-3-hydroxybutanoyloxy]butanoate + Poly[(R)-3-hydroxybutanoate]x <=> H2O + poly(3-hydroxybutyrate)  (intracellular)
   Genes: BRADO0519

27. R03937, EC 4.2.1.-
   4 H(+) + H2O + trans-glutaconyl-CoA <=> 3 H(+) + 2-Hydroxyglutaryl-CoA  (intracellular)
   Genes: BRADO5015

Genes: BRADO2179, BRADO2575, BRADO3035, BRADO0653, BRADO3126, BRADO6881, BRADO6906, BRADO7111, BRADO0981, BRADO6723, BRADO2315, BRADO3444, BRADO6490, BRADO2663, BRADO3139, BRADO0562, BRADO0929, BRADO0983, BRADO2393, BRADO2565, BRADO3110, BRADO3134, BRADO4314, BRADO6724, BRADO3681, BRADO1076, BRADO1223, BRADO1224, BRADO0028, BRADO3420, BRADO1452, BRADO1717, BRADO2591, BRADO4456, BRADO5562, BRADO5564, BRADO0563, BRADO3568, BRADO5310, BRADO0519, BRADO6360, BRADO0018, BRADO0068, BRADO0124, BRADO0329, BRADO0705, BRADO0841, BRADO0889, BRADO2339, BRADO2395, BRADO2570, BRADO2583, BRADO3276, BRADO3440, BRADO4001, BRADO4242, BRADO5148, BRADO5450, BRADO6153, BRADO6191, BRADO6558, BRADO6787, BRADO7085, BRADO2534, BRADO5094, BRADO1491, BRADO5015, BRADO0409, BRADO2485, BRADO4083, BRADO4084, BRADO4086, BRADO4087, BRADO0232, BRADO0233, BRADO0234, BRADO0235, BRADO5504